Selenocompound metabolism in Gardnerella pickettii JCP8017B
Subsystem of 1261063.4 (emmamglass/bacterialvaginosis_interactions), a genome-scale metabolic model of Gardnerella pickettii JCP8017B. It holds 4 reactions and 10 genes.
The model file names no subsystems; reactions are grouped by the subsystem or pathway that their identifiers have in BiGG, VMH, KEGG or MetaCyc, so a group may be only a fragment of its pathway.
Gene identifiers with a prefix, such as gvg:HMPREF0421_20118, appear to be sequence matches in KEGG and can belong to other species.

1. Hydrogen selenide:NADP+ oxidoreductase, EC 1.8.1.-, 1.8.1.9
   3 NADPH + Selenite + 4 H+ <=> 3 NADP + Selenide + 3 H2O  (cytosol)
   Genes: gvg:HMPREF0421_20118 or cmr:Cycma_1744 or psyh:D0S48_18060 or tsm:ASU32_13775

2. methaneselenol:NADP+ oxidoreductase, EC 1.8.1.9
   Methylselenic acid + 2 NADPH + 3 H+ <=> Methaneselenol + 2 H2O + 2 NADP  (cytosol)
   Genes: gvg:HMPREF0421_20118 or cmr:Cycma_1744 or psyh:D0S48_18060 or tsm:ASU32_13775

3. ATP:selenate adenylyltransferase, EC 2.7.7.4
   Selenate + ATP <=> PPi + Adenylylselenate  (cytosol)
   Genes: abq:ABAZ39_06030 or gak:X907_0578 or azt:TSH58p_03810 or rpe:RPE_1761

4. 5-methyltetrahydropteroyltri-L-glutamate:L-selenohomocysteine Se-methyltransferase, EC 2.1.1.13, 2.1.1.14
   5-Methyltetrahydropteroyltri-L-glutamate + Selenohomocysteine <=> Tetrahydropteroyltri-L-glutamate + Selenomethionine  (cytosol)
   Genes: daa:AKL17_2636 or gvh:HMPREF9231_0819

Genes: gvg:HMPREF0421_20118, cmr:Cycma_1744, psyh:D0S48_18060, tsm:ASU32_13775, abq:ABAZ39_06030, gak:X907_0578, azt:TSH58p_03810, rpe:RPE_1761, daa:AKL17_2636, gvh:HMPREF9231_0819